# Metabolic pathways - Legionella pneumophila subsp. pneumophila Philadelphia 1 (serogroup 1) (part 3 of 6)
KEGG pathway lpn01100
Organism: Legionella pneumophila subsp. pneumophila Philadelphia 1 (serogroup 1) (Prokaryotes > Bacteria > other Gammaproteobacteria > Legionella)
Projected from a reference pathway through KEGG orthologs, so not all of it need apply to this organism.

Proline degradation, proline => glutamate (module M00970, complete in this genome)
1. L-Proline <=> (S)-1-Pyrroline-5-carboxylate. L-Proline + Quinone <=> (S)-1-Pyrroline-5-carboxylate + Hydroquinone (R01253, EC 1.5.5.2). Catalysed by RHH-type transcriptional regulator, proline utilization regulon repressor / proline dehydrogenase / delta 1-pyrroline-5-carboxylate dehydrogenase: putA (lpg1696).
2. (S)-1-Pyrroline-5-carboxylate <=> L-Glutamate 5-semialdehyde. L-Glutamate 5-semialdehyde <=> (S)-1-Pyrroline-5-carboxylate + H2O (R03314). Non-enzymatic.
3. L-Glutamate 5-semialdehyde <=> L-Glutamate. L-Glutamate 5-semialdehyde + NADP+ + H2O <=> L-Glutamate + NADPH + H+ (R13148, EC 1.2.1.88). Catalysed by RHH-type transcriptional regulator, proline utilization regulon repressor / proline dehydrogenase / delta 1-pyrroline-5-carboxylate dehydrogenase: putA.

Reductive citrate cycle (Arnon-Buchanan cycle) (module M00173, partly present)
1. Acetyl-CoA <=> Pyruvate. Reaction R01196 (lpg0947, korB), as in the alternative to steps 1-3 of module M00307.
2. Pyruvate <=> Phosphoenolpyruvate. ATP + Pyruvate + H2O <=> AMP + Phosphoenolpyruvate + Orthophosphate (R00199, EC 2.7.9.2). Catalysed by pyruvate, water dikinase: lpg0805.
3. Phosphoenolpyruvate <=> Oxaloacetate. Orthophosphate + Oxaloacetate <=> H2O + Phosphoenolpyruvate + CO2 (R00345, EC 4.1.1.31). Catalysed by phosphoenolpyruvate carboxylase: capP (lpg1607).
  Alternative to steps 2-3: Pyruvate <=> Oxaloacetate. ATP + Pyruvate + HCO3- <=> ADP + Orthophosphate + Oxaloacetate (R00344, EC 6.4.1.1). Catalysed by pyruvate carboxylase subunit A: lpg2664; pyruvate carboxylase subunit B: lpg0466.
4. Oxaloacetate <=> (S)-Malate. Reaction R00342 (mdh), as in step 10 of module M00009.
5. (S)-Malate <=> Fumarate. Reaction R01082 (fum), as in step 9 of module M00009.
6. Fumarate <=> Succinate. Reaction R02164 (sdhA, sdhB, sdhC, sdhD), as in step 8 of module M00009.
7. Succinate <=> Succinyl-CoA. Reaction R00405 (sucD, sucC), as in step 7 of module M00009.
8. Succinyl-CoA <=> 2-Oxoglutarate. Reaction R01197 (lpg0947, korB), as in the alternative to steps 4-5 of module M00009.
9. 2-Oxoglutarate <=> Isocitrate. Reaction R00267 (icd), as in step 3 of module M00009.
10. Isocitrate <=> cis-Aconitate. Reaction R01900 (acnA), as in step 2 of module M00009.
11. cis-Aconitate <=> Citrate. Reaction R01325 (acnA), as in step 2 of module M00009.
12. Citrate <=> (3S)-Citryl-CoA. Reaction R01322. No gene is listed for this step.
13. (3S)-Citryl-CoA <=> Oxaloacetate + Acetyl-CoA. Reaction R00354. No gene is listed for this step.

Tetrahydrofolate biosynthesis, GTP => THF (module M00126, partly present)
1. GTP <=> Formamidopyrimidine nucleoside triphosphate. GTP + H2O <=> Formamidopyrimidine nucleoside triphosphate (R00428, EC 3.5.4.16). Catalysed by GTP cyclohydrolase IA: folE2 (lpg2766).
2. Formamidopyrimidine nucleoside triphosphate <=> 2,5-Diaminopyrimidine nucleoside triphosphate. Formamidopyrimidine nucleoside triphosphate + H2O <=> 2,5-Diaminopyrimidine nucleoside triphosphate + Formate (R05046, EC 3.5.4.16). Catalysed by GTP cyclohydrolase IA: folE2.
3. 2,5-Diaminopyrimidine nucleoside triphosphate <=> 2,5-Diamino-6-(5'-triphosphoryl-3',4'-trihydroxy-2'-oxopentyl)-amino-4-oxopyrimidine (R05048, EC 3.5.4.16). Catalysed by GTP cyclohydrolase IA: folE2.
4. 2,5-Diamino-6-(5'-triphosphoryl-3',4'-trihydroxy-2'-oxopentyl)-amino-4-oxopyrimidine <=> 7,8-Dihydroneopterin 3'-triphosphate. 7,8-Dihydroneopterin 3'-triphosphate + H2O <=> 2,5-Diamino-6-(5'-triphosphoryl-3',4'-trihydroxy-2'-oxopentyl)-amino-4-oxopyrimidine (R04639, EC 3.5.4.16). Catalysed by GTP cyclohydrolase IA: folE2.
5. 7,8-Dihydroneopterin 3'-triphosphate <=> Dihydroneopterin phosphate. Reaction R04638. No gene is listed for this step.
6. Dihydroneopterin phosphate <=> 7,8-Dihydroneopterin. Reaction R04621. No gene is listed for this step.
7. 7,8-Dihydroneopterin <=> 6-(Hydroxymethyl)-7,8-dihydropterin. 7,8-Dihydroneopterin <=> Glycolaldehyde + 6-(Hydroxymethyl)-7,8-dihydropterin (R03504, EC 4.1.2.25). Catalysed by 7,8-dihydroneopterin aldolase/epimerase/oxygenase: lpg2029.
8. 6-(Hydroxymethyl)-7,8-dihydropterin <=> 6-Hydroxymethyl-7,8-dihydropterin diphosphate. ATP + 6-(Hydroxymethyl)-7,8-dihydropterin <=> AMP + 6-Hydroxymethyl-7,8-dihydropterin diphosphate (R03503, EC 2.7.6.3). Catalysed by 2-amino-4-hydroxy-6-hydroxymethyldihydropteridine diphosphokinase: lpg1539.
9. From the product of step 7: 6-(Hydroxymethyl)-7,8-dihydropterin <=> Dihydropteroate. 6-(Hydroxymethyl)-7,8-dihydropterin + 4-Aminobenzoate <=> Dihydropteroate + H2O (R03066, EC 2.5.1.15). Catalysed by dihydropteroate synthase: lpg2795.
10. From the product of step 8: 6-Hydroxymethyl-7,8-dihydropterin diphosphate <=> Dihydropteroate. 6-Hydroxymethyl-7,8-dihydropterin diphosphate + 4-Aminobenzoate <=> Diphosphate + Dihydropteroate (R03067, EC 2.5.1.15). Catalysed by dihydropteroate synthase: lpg2795.
11. Dihydropteroate <=> Dihydrofolate. ATP + Dihydropteroate + L-Glutamate <=> ADP + Orthophosphate + Dihydrofolate (R02237, EC 6.3.2.12, 6.3.2.17). Catalysed by dihydrofolate synthase / folylpolyglutamate synthase: folC (lpg1342).
12. Dihydrofolate <=> Tetrahydrofolate. Tetrahydrofolate + NAD+ <=> Dihydrofolate + NADH + H+ (R00936, EC 1.5.1.3). Catalysed by dihydrofolate reductase: lpg0300. Alternatively: Tetrahydrofolate + NADP+ <=> Dihydrofolate + NADPH + H+ (R00939, EC 1.5.1.3). Catalysed by dihydrofolate reductase: lpg0300.

De novo purine biosynthesis, PRPP + glutamine => IMP (module M00048, partly present)
1. 5-Phospho-alpha-D-ribose 1-diphosphate + L-Glutamine <=> 5-Phosphoribosylamine. 5-Phosphoribosylamine + Diphosphate + L-Glutamate <=> L-Glutamine + 5-Phospho-alpha-D-ribose 1-diphosphate + H2O (R01072, EC 2.4.2.14). Catalysed by amidophosphoribosyltransferase: purF (lpg1674).
2. 5-Phosphoribosylamine <=> 5'-Phosphoribosylglycinamide. ATP + 5-Phosphoribosylamine + Glycine <=> ADP + Orthophosphate + 5'-Phosphoribosylglycinamide (R04144, EC 6.3.4.13). Catalysed by phosphoribosylamine---glycine ligase: lpg1673.
3. 5'-Phosphoribosylglycinamide <=> 5'-Phosphoribosyl-N-formylglycinamide. 10-Formyltetrahydrofolate + 5'-Phosphoribosylglycinamide <=> Tetrahydrofolate + 5'-Phosphoribosyl-N-formylglycinamide (R04325, EC 2.1.2.2). Catalysed by phosphoribosylglycinamide formyltransferase 1: lpg1672.
4. 5'-Phosphoribosyl-N-formylglycinamide <=> 2-(Formamido)-N1-(5'-phosphoribosyl)acetamidine. ATP + 5'-Phosphoribosyl-N-formylglycinamide + L-Glutamine + H2O <=> ADP + Orthophosphate + 2-(Formamido)-N1-(5'-phosphoribosyl)acetamidine + L-Glutamate (R04463, EC 6.3.5.3). Catalysed by phosphoribosylformylglycinamidine synthase subunit PurQ / glutaminase: purQ (lpg1676); phosphoribosylformylglycinamidine synthase subunit PurL: purL2 (lpg1678).
5. 2-(Formamido)-N1-(5'-phosphoribosyl)acetamidine <=> Aminoimidazole ribotide. ATP + 2-(Formamido)-N1-(5'-phosphoribosyl)acetamidine <=> ADP + Orthophosphate + Aminoimidazole ribotide (R04208, EC 6.3.3.1). Catalysed by phosphoribosylformylglycinamidine cyclo-ligase: purM (lpg1677).
6. Aminoimidazole ribotide <=> 5-Carboxyamino-1-(5-phospho-D-ribosyl)imidazole. ATP + Aminoimidazole ribotide + HCO3- <=> ADP + Orthophosphate + 5-Carboxyamino-1-(5-phospho-D-ribosyl)imidazole (R07404, EC 6.3.4.18). Catalysed by 5-(carboxyamino)imidazole ribonucleotide synthase: purK (lpg0217).
7. 5-Carboxyamino-1-(5-phospho-D-ribosyl)imidazole <=> 1-(5-Phospho-D-ribosyl)-5-amino-4-imidazolecarboxylate (R07405, EC 5.4.99.18). Catalysed by 5-(carboxyamino)imidazole ribonucleotide mutase: purE (lpg0218).
8. 1-(5-Phospho-D-ribosyl)-5-amino-4-imidazolecarboxylate <=> 1-(5'-Phosphoribosyl)-5-amino-4-(N-succinocarboxamide)-imidazole. ATP + 1-(5-Phospho-D-ribosyl)-5-amino-4-imidazolecarboxylate + L-Aspartate <=> ADP + Orthophosphate + 1-(5'-Phosphoribosyl)-5-amino-4-(N-succinocarboxamide)-imidazole (R04591, EC 6.3.2.6). Catalysed by phosphoribosylaminoimidazole-succinocarboxamide synthase: lpg1675.
9. 1-(5'-Phosphoribosyl)-5-amino-4-(N-succinocarboxamide)-imidazole <=> 1-(5'-Phosphoribosyl)-5-amino-4-imidazolecarboxamide. 1-(5'-Phosphoribosyl)-5-amino-4-(N-succinocarboxamide)-imidazole <=> Fumarate + 1-(5'-Phosphoribosyl)-5-amino-4-imidazolecarboxamide (R04559, EC 4.3.2.2). Catalysed by adenylosuccinate lyase: lpg0801.
10. 1-(5'-Phosphoribosyl)-5-amino-4-imidazolecarboxamide <=> 1-(5'-Phosphoribosyl)-5-formamido-4-imidazolecarboxamide. 10-Formyltetrahydrofolate + 1-(5'-Phosphoribosyl)-5-amino-4-imidazolecarboxamide <=> Tetrahydrofolate + 1-(5'-Phosphoribosyl)-5-formamido-4-imidazolecarboxamide (R04560, EC 2.1.2.3). Catalysed by phosphoribosylaminoimidazolecarboxamide formyltransferase / IMP cyclohydrolase: purH (lpg0460).
11. 1-(5'-Phosphoribosyl)-5-formamido-4-imidazolecarboxamide <=> IMP. IMP + H2O <=> 1-(5'-Phosphoribosyl)-5-formamido-4-imidazolecarboxamide (R01127, EC 3.5.4.10). Catalysed by phosphoribosylaminoimidazolecarboxamide formyltransferase / IMP cyclohydrolase: purH.

KDO2-lipid A biosynthesis, Raetz pathway, LpxL-LpxM type (module M00060, partly present)
1. UDP-N-acetyl-alpha-D-glucosamine <=> UDP-3-O-(3-hydroxytetradecanoyl)-N-acetylglucosamine. (3R)-3-Hydroxytetradecanoyl-[acyl-carrier protein] + UDP-N-acetyl-alpha-D-glucosamine <=> Acyl-carrier protein + UDP-3-O-(3-hydroxytetradecanoyl)-N-acetylglucosamine (R04567, EC 2.3.1.129). Catalysed by UDP-N-acetylglucosamine acyltransferase: lpxA (lpg0511), lpg2943.
2. UDP-3-O-(3-hydroxytetradecanoyl)-N-acetylglucosamine <=> UDP-3-O-(3-hydroxytetradecanoyl)-D-glucosamine. UDP-3-O-(3-hydroxytetradecanoyl)-N-acetylglucosamine + H2O <=> UDP-3-O-(3-hydroxytetradecanoyl)-D-glucosamine + Acetate (R04587, EC 3.5.1.108). Catalysed by UDP-3-O-[3-hydroxymyristoyl] N-acetylglucosamine deacetylase: lpxC (lpg2608).
3. UDP-3-O-(3-hydroxytetradecanoyl)-D-glucosamine <=> UDP-2,3-bis(3-hydroxytetradecanoyl)glucosamine. UDP-3-O-(3-hydroxytetradecanoyl)-D-glucosamine + (3R)-3-Hydroxytetradecanoyl-[acyl-carrier protein] <=> UDP-2,3-bis(3-hydroxytetradecanoyl)glucosamine + Acyl-carrier protein (R04550, EC 2.3.1.191). Catalysed by UDP-3-O-[3-hydroxymyristoyl] glucosamine N-acyltransferase: lpg0100, lpxD (lpg0508), lpxD (lpg2944).
4. UDP-2,3-bis(3-hydroxytetradecanoyl)glucosamine <=> Lipid X. UDP-2,3-bis(3-hydroxytetradecanoyl)glucosamine + H2O <=> UMP + Lipid X (R04549, EC 3.6.1.54). Catalysed by UDP-2,3-diacylglucosamine hydrolase: lpg1552.
5. UDP-2,3-bis(3-hydroxytetradecanoyl)glucosamine + Lipid X <=> Lipid A disaccharide. UDP-2,3-bis(3-hydroxytetradecanoyl)glucosamine + Lipid X <=> UDP + Lipid A disaccharide (R04606, EC 2.4.1.182). Catalysed by lipid-A-disaccharide synthase: lpxB (lpg1371), lpxB (lpg2945).
6. Lipid A disaccharide <=> 2,3,2'3'-Tetrakis(3-hydroxytetradecanoyl)-D-glucosaminyl-1,6-beta-D-glucosamine 1,4'-bisphosphate. ATP + Lipid A disaccharide <=> ADP + 2,3,2'3'-Tetrakis(3-hydroxytetradecanoyl)-D-glucosaminyl-1,6-beta-D-glucosamine 1,4'-bisphosphate (R04657, EC 2.7.1.130). Catalysed by tetraacyldisaccharide 4'-kinase: lpg1818.
7. 2,3,2'3'-Tetrakis(3-hydroxytetradecanoyl)-D-glucosaminyl-1,6-beta-D-glucosamine 1,4'-bisphosphate <=> 3-Deoxy-D-manno-octulosonyl-lipid IV(A). 2,3,2'3'-Tetrakis(3-hydroxytetradecanoyl)-D-glucosaminyl-1,6-beta-D-glucosamine 1,4'-bisphosphate + CMP-3-deoxy-D-manno-octulosonate <=> 3-Deoxy-D-manno-octulosonyl-lipid IV(A) + CMP (R04658, EC 2.4.99.12). Catalysed by 3-deoxy-D-manno-octulosonic-acid transferase: kdtA (lpg2340).
8. 3-Deoxy-D-manno-octulosonyl-lipid IV(A) <=> KDO2-lipid IVA. 3-Deoxy-D-manno-octulosonyl-lipid IV(A) + CMP-3-deoxy-D-manno-octulosonate <=> KDO2-lipid IVA + CMP (R05074, EC 2.4.99.13). Catalysed by 3-deoxy-D-manno-octulosonic-acid transferase: kdtA.
9. KDO2-lipid IVA <=> Lauroyl-KDO2-lipid IV(A). Dodecanoyl-[acyl-carrier protein] + KDO2-lipid IVA <=> Lauroyl-KDO2-lipid IV(A) + Acyl-carrier protein (R05146, EC 2.3.1.241). Catalysed by Kdo2-lipid IVA lauroyltransferase/acyltransferase: waaM (lpg0363), waaM (lpg2940), waaM (lpg2941).
10. Lauroyl-KDO2-lipid IV(A) <=> KDO2-lipid A. Reaction R05075. No gene is listed for this step.

Pentose phosphate pathway (Pentose phosphate cycle) (module M00004, partly present)
1. beta-D-Glucose 6-phosphate <=> D-Glucono-1,5-lactone 6-phosphate. Reaction R02736 (zwf), as in step 1 of module M00008. Alternatively: beta-D-Glucose 6-phosphate + NAD+ <=> D-Glucono-1,5-lactone 6-phosphate + NADH + H+ (R10907, EC 1.1.1.363). Catalysed by glucose-6-phosphate 1-dehydrogenase: zwf.
2. D-Glucono-1,5-lactone 6-phosphate <=> 6-Phospho-D-gluconate. Reaction R02035 (pgl), as in step 2 of module M00008.
3. 6-Phospho-D-gluconate <=> D-Ribulose 5-phosphate. Reaction R01528 or R10221. No gene is listed for this step.
4. D-Ribulose 5-phosphate <=> D-Xylulose 5-phosphate (R01529, EC 5.1.3.1). Catalysed by ribulose-phosphate 3-epimerase: rpe (lpg0664).
5. From the product of step 3: D-Ribulose 5-phosphate <=> D-Ribose 5-phosphate. D-Ribose 5-phosphate <=> D-Ribulose 5-phosphate (R01056, EC 5.3.1.6). Catalysed by ribose 5-phosphate isomerase A: rpiA (lpg0094).
6. D-Ribose 5-phosphate + D-Xylulose 5-phosphate <=> Sedoheptulose 7-phosphate + D-Glyceraldehyde 3-phosphate. Sedoheptulose 7-phosphate + D-Glyceraldehyde 3-phosphate <=> D-Ribose 5-phosphate + D-Xylulose 5-phosphate (R01641, EC 2.2.1.1). Catalysed by transketolase: tktA (lpg0139).
7. Sedoheptulose 7-phosphate + D-Glyceraldehyde 3-phosphate <=> D-Erythrose 4-phosphate + D-Fructose 6-phosphate. Reaction R08575. No gene is listed for this step.
8. D-Erythrose 4-phosphate + D-Xylulose 5-phosphate <=> D-Fructose 6-phosphate + D-Glyceraldehyde 3-phosphate. D-Fructose 6-phosphate + D-Glyceraldehyde 3-phosphate <=> D-Erythrose 4-phosphate + D-Xylulose 5-phosphate (R01067, EC 2.2.1.1). Catalysed by transketolase: tktA.
9. D-Fructose 6-phosphate <=> alpha-D-Glucose 6-phosphate. Reaction R13199 (pgi), as in step 2 of module M00001.
10. alpha-D-Glucose 6-phosphate <=> beta-D-Glucose 6-phosphate (R02739, EC 5.3.1.9). Catalysed by glucose-6-phosphate isomerase: pgi.

Riboflavin biosynthesis, plants and bacteria, GTP => riboflavin/FMN/FAD (module M00125, partly present)
1. GTP <=> 2,5-Diamino-6-(5-phospho-D-ribosylamino)pyrimidin-4(3H)-one. GTP + 4 H2O <=> Formate + 2,5-Diamino-6-(5-phospho-D-ribosylamino)pyrimidin-4(3H)-one + 2 Orthophosphate (R00425, EC 3.5.4.25). Catalysed by 3,4-dihydroxy 2-butanone 4-phosphate synthase / GTP cyclohydrolase II: ribA (lpg1179).
2. 2,5-Diamino-6-(5-phospho-D-ribosylamino)pyrimidin-4(3H)-one <=> 5-Amino-6-(5'-phosphoribosylamino)uracil. 2,5-Diamino-6-(5-phospho-D-ribosylamino)pyrimidin-4(3H)-one + H2O <=> 5-Amino-6-(5'-phosphoribosylamino)uracil + Ammonia (R03459, EC 3.5.4.26). Catalysed by diaminohydroxyphosphoribosylaminopyrimidine deaminase / 5-amino-6-(5-phosphoribosylamino)uracil reductase: ribD (lpg1177).
3. 5-Amino-6-(5'-phosphoribosylamino)uracil <=> 5-Amino-6-(5'-phospho-D-ribitylamino)uracil. 5-Amino-6-(5'-phospho-D-ribitylamino)uracil + NADP+ <=> 5-Amino-6-(5'-phosphoribosylamino)uracil + NADPH + H+ (R03458, EC 1.1.1.193). Catalysed by diaminohydroxyphosphoribosylaminopyrimidine deaminase / 5-amino-6-(5-phosphoribosylamino)uracil reductase: ribD.
4. 5-Amino-6-(5'-phospho-D-ribitylamino)uracil <=> 5-Amino-6-(1-D-ribitylamino)uracil. Reaction R07280. No gene is listed for this step.
5. New starting compound: D-Ribulose 5-phosphate <=> L-3,4-Dihydroxybutan-2-one 4-phosphate. D-Ribulose 5-phosphate <=> L-3,4-Dihydroxybutan-2-one 4-phosphate + Formate (R07281, EC 4.1.99.12). Catalysed by 3,4-dihydroxy 2-butanone 4-phosphate synthase / GTP cyclohydrolase II: ribA.
6. 5-Amino-6-(1-D-ribitylamino)uracil + L-3,4-Dihydroxybutan-2-one 4-phosphate <=> 6,7-Dimethyl-8-(D-ribityl)lumazine. 5-Amino-6-(1-D-ribitylamino)uracil + L-3,4-Dihydroxybutan-2-one 4-phosphate <=> 6,7-Dimethyl-8-(D-ribityl)lumazine + 2 H2O + Orthophosphate (R04457, EC 2.5.1.78). Catalysed by 6,7-dimethyl-8-ribityllumazine synthase: ribH (lpg1180).
7. 6,7-Dimethyl-8-(D-ribityl)lumazine <=> Riboflavin. 2 6,7-Dimethyl-8-(D-ribityl)lumazine <=> Riboflavin + 5-Amino-6-(1-D-ribitylamino)uracil (R00066, EC 2.5.1.9). Catalysed by riboflavin synthase: ribE (lpg1178).
8. Riboflavin <=> FMN. ATP + Riboflavin <=> ADP + FMN (R00549, EC 2.7.1.26). Catalysed by riboflavin kinase / FMN adenylyltransferase: ribF (lpg0936).
9. FMN <=> FAD. ATP + FMN <=> Diphosphate + FAD (R00161, EC 2.7.7.2). Catalysed by riboflavin kinase / FMN adenylyltransferase: ribF.

Leucine degradation, leucine => acetoacetate + acetyl-CoA (module M00036, partly present)
1. L-Leucine <=> 4-Methyl-2-oxopentanoate. Reaction R01090. No gene is listed for this step.
2. 4-Methyl-2-oxopentanoate + Enzyme N6-(lipoyl)lysine => [Dihydrolipoyllysine-residue (2-methylpropanoyl)transferase] S-(3-methylbutanoyl)dihydrolipoyllysine. 4-Methyl-2-oxopentanoate + Thiamin diphosphate <=> 3-Methyl-1-hydroxybutyl-ThPP + CO2 (R07601, EC 1.2.4.4). Catalysed by 2-oxoisovalerate dehydrogenase E1 component subunit alpha: lpg1558; 2-oxoisovalerate dehydrogenase E1 component subunit beta: lpg1559; 2-oxoisovalerate dehydrogenase E1 component: lpg2581. Then: 3-Methyl-1-hydroxybutyl-ThPP + Enzyme N6-(lipoyl)lysine <=> [Dihydrolipoyllysine-residue (2-methylpropanoyl)transferase] S-(3-methylbutanoyl)dihydrolipoyllysine + Thiamin diphosphate (R07602, EC 1.2.4.4). Catalysed by 2-oxoisovalerate dehydrogenase E1 component subunit alpha: lpg1558; 2-oxoisovalerate dehydrogenase E1 component subunit beta: lpg1559; 2-oxoisovalerate dehydrogenase E1 component: lpg2581.
3. [Dihydrolipoyllysine-residue (2-methylpropanoyl)transferase] S-(3-methylbutanoyl)dihydrolipoyllysine <=> 3-Methylbutanoyl-CoA + Enzyme N6-(dihydrolipoyl)lysine. 3-Methylbutanoyl-CoA + Enzyme N6-(dihydrolipoyl)lysine <=> CoA + [Dihydrolipoyllysine-residue (2-methylpropanoyl)transferase] S-(3-methylbutanoyl)dihydrolipoyllysine (R04097, EC 2.3.1.168). Catalysed by 2-oxoisovalerate dehydrogenase E2 component (dihydrolipoyl transacylase): lpg1560.
4. Enzyme N6-(dihydrolipoyl)lysine <=> Enzyme N6-(lipoyl)lysine. Reaction R07618 (lpdA), as in step 6 of module M00009.
5. From the product of step 3: 3-Methylbutanoyl-CoA <=> 3-Methylcrotonyl-CoA. 3-Methylbutanoyl-CoA + FAD <=> 3-Methylcrotonyl-CoA + FADH2 (R04095, EC 1.3.8.4). Catalysed by isovaleryl-CoA dehydrogenase: lpg1824.
6. 3-Methylcrotonyl-CoA <=> 3-Methylglutaconyl-CoA. ATP + 3-Methylcrotonyl-CoA + HCO3- <=> ADP + Orthophosphate + 3-Methylglutaconyl-CoA (R04138, EC 6.4.1.4). Catalysed by 3-methylcrotonyl-CoA carboxylase alpha subunit: lpg1829; 3-methylcrotonyl-CoA carboxylase beta subunit: lpg1827.
7. 3-Methylglutaconyl-CoA <=> (S)-3-Hydroxy-3-methylglutaryl-CoA. (S)-3-Hydroxy-3-methylglutaryl-CoA <=> 3-Methylglutaconyl-CoA + H2O (R02085, EC 4.2.1.18). Catalysed by methylglutaconyl-CoA hydratase: lpg1828.
8. (S)-3-Hydroxy-3-methylglutaryl-CoA <=> Acetoacetate. (S)-3-Hydroxy-3-methylglutaryl-CoA <=> Acetyl-CoA + Acetoacetate (R01360, EC 4.1.3.4). Catalysed by hydroxymethylglutaryl-CoA lyase: mvaB (lpg1830).

Ubiquinone biosynthesis, prokaryotes, chorismate (+ polyprenyl-PP) => ubiquinol (module M00117, partly present)
1. Chorismate <=> 4-Hydroxybenzoate. Reaction R01302. No gene is listed for this step.
2. 4-Hydroxybenzoate + all-trans-Polyprenyl diphosphate <=> 4-Hydroxy-3-polyprenylbenzoate. all-trans-Polyprenyl diphosphate + 4-Hydroxybenzoate <=> 4-Hydroxy-3-polyprenylbenzoate + Diphosphate (R05000, EC 2.5.1.39). Catalysed by 4-hydroxybenzoate polyprenyltransferase: lpg1430.
3. 4-Hydroxy-3-polyprenylbenzoate <=> 2-Polyprenylphenol. 2-Polyprenylphenol + CO2 <=> 4-Hydroxy-3-polyprenylbenzoate (R04985, EC 4.1.1.98). Catalysed by 4-hydroxy-3-polyprenylbenzoate decarboxylase: yigC (lpg2933); flavin prenyltransferase: lpg2883.
4. 2-Polyprenylphenol <=> 2-Polyprenyl-6-hydroxyphenol. 2-Polyprenylphenol + NADPH + H+ + Oxygen <=> 2-Polyprenyl-6-hydroxyphenol + NADP+ + H2O (R08768, EC 1.14.13.240). Catalysed by 2-polyprenylphenol 6-hydroxylase: lpg0079.
5. 2-Polyprenyl-6-hydroxyphenol <=> 2-Polyprenyl-6-methoxyphenol. 2-Polyprenyl-6-hydroxyphenol + S-Adenosyl-L-methionine <=> 2-Polyprenyl-6-methoxyphenol + S-Adenosyl-L-homocysteine (R08769, EC 2.1.1.222). Catalysed by 2-polyprenyl-6-hydroxyphenyl methylase / 3-demethylubiquinone-9 3-methyltransferase: ubiG (lpg1699).
6. 2-Polyprenyl-6-methoxyphenol <=> 2-Methoxy-6-all-trans-polyprenyl-1,4-benzoquinol. 2-Polyprenyl-6-methoxyphenol + Oxygen <=> 2-Methoxy-6-all-trans-polyprenyl-1,4-benzoquinol + H2O (R12658, EC 1.14.13.-). Catalysed by 2-octaprenyl-6-methoxyphenol hydroxylase: ubiH (lpg0078).
7. 2-Methoxy-6-all-trans-polyprenyl-1,4-benzoquinol <=> 5-Methoxy-2-methyl-3-(all-trans-polyprenyl)benzene-1,4-diol. S-Adenosyl-L-methionine + 2-Methoxy-6-all-trans-polyprenyl-1,4-benzoquinol <=> S-Adenosyl-L-homocysteine + 5-Methoxy-2-methyl-3-(all-trans-polyprenyl)benzene-1,4-diol (R09737, EC 2.1.1.201). Catalysed by demethylmenaquinone methyltransferase / 2-methoxy-6-polyprenyl-1,4-benzoquinol methylase: lpg2903.
8. 5-Methoxy-2-methyl-3-(all-trans-polyprenyl)benzene-1,4-diol <=> 3-Demethylubiquinol. 5-Methoxy-2-methyl-3-(all-trans-polyprenyl)benzene-1,4-diol + Reduced acceptor + Oxygen <=> 3-Demethylubiquinol + Acceptor + H2O (R12067, EC 1.14.99.60). Catalysed by 3-demethoxyubiquinol 3-hydroxylase: lpg0028.
9. 3-Demethylubiquinol <=> Ubiquinol. S-Adenosyl-L-methionine + 3-Demethylubiquinol <=> S-Adenosyl-L-homocysteine + Ubiquinol (R12657, EC 2.1.1.64). Catalysed by 2-polyprenyl-6-hydroxyphenyl methylase / 3-demethylubiquinone-9 3-methyltransferase: ubiG.

PreQ1 biosynthesis, GTP => 7-Aminomethyl-7-deazaguanine (module M00988, partly present)
1. GTP <=> Formamidopyrimidine nucleoside triphosphate. Reaction R00428 (folE2), as in step 1 of module M00126.
2. Formamidopyrimidine nucleoside triphosphate <=> 2,5-Diaminopyrimidine nucleoside triphosphate. Reaction R05046 (folE2), as in step 2 of module M00126.
3. 2,5-Diaminopyrimidine nucleoside triphosphate <=> 2,5-Diamino-6-(5'-triphosphoryl-3',4'-trihydroxy-2'-oxopentyl)-amino-4-oxopyrimidine. Reaction R05048 (folE2), as in step 3 of module M00126.
4. 2,5-Diamino-6-(5'-triphosphoryl-3',4'-trihydroxy-2'-oxopentyl)-amino-4-oxopyrimidine <=> 7,8-Dihydroneopterin 3'-triphosphate. Reaction R04639 (folE2), as in step 4 of module M00126.
5. 7,8-Dihydroneopterin 3'-triphosphate <=> 6-Carboxy-5,6,7,8-tetrahydropterin. 7,8-Dihydroneopterin 3'-triphosphate + H2O <=> 6-Carboxy-5,6,7,8-tetrahydropterin + Acetaldehyde + Triphosphate (R09959, EC 4.1.2.50). Catalysed by 6-pyruvoyltetrahydropterin/6-carboxytetrahydropterin synthase: lpg2865.
6. 6-Carboxy-5,6,7,8-tetrahydropterin <=> 7-Carboxy-7-carbaguanine. 6-Carboxy-5,6,7,8-tetrahydropterin <=> 7-Carboxy-7-carbaguanine + Ammonia (R10002, EC 4.3.99.3). Catalysed by 7-carboxy-7-deazaguanine synthase: lpg2041.
7. 7-Carboxy-7-carbaguanine <=> 7-Cyano-7-carbaguanine. 2 ATP + Ammonia + 7-Carboxy-7-carbaguanine <=> 2 AMP + 2 Diphosphate + 7-Cyano-7-carbaguanine (R09978, EC 6.3.4.20). Catalysed by 7-cyano-7-deazaguanine synthase: lpg2886.
8. 7-Cyano-7-carbaguanine <=> 7-Aminomethyl-7-carbaguanine. Reaction R07605. No gene is listed for this step.

De novo pyrimidine biosynthesis, glutamine (+ PRPP) => UMP (module M00051, partly present)
1. L-Glutamine <=> Carbamoyl phosphate. 2 ATP + L-Glutamine + HCO3- + H2O <=> 2 ADP + Orthophosphate + L-Glutamate + Carbamoyl phosphate (R00575, EC 6.3.5.5). Catalysed by carbamoyl-phosphate synthase large subunit: carB (lpg2625); carbamoyl-phosphate synthase small subunit: lpg2023.
2. Carbamoyl phosphate <=> N-Carbamoyl-L-aspartate. Carbamoyl phosphate + L-Aspartate <=> Orthophosphate + N-Carbamoyl-L-aspartate (R01397, EC 2.1.3.2). Catalysed by aspartate carbamoyltransferase catalytic subunit: pyrB (lpg0588).
3. N-Carbamoyl-L-aspartate <=> (S)-Dihydroorotate. (S)-Dihydroorotate + H2O <=> N-Carbamoyl-L-aspartate (R01993, EC 3.5.2.3). Catalysed by dihydroorotase: pyrC (lpg2963).
4. (S)-Dihydroorotate <=> Orotate. (S)-Dihydroorotate + Quinone <=> Orotate + Hydroquinone (R01868, EC 1.3.5.2). Catalysed by dihydroorotate dehydrogenase: pyrD (lpg1821).
5. Orotate + 5-Phospho-alpha-D-ribose 1-diphosphate <=> Orotidine 5'-phosphate. Orotidine 5'-phosphate + Diphosphate <=> Orotate + 5-Phospho-alpha-D-ribose 1-diphosphate (R01870, EC 2.4.2.10). Catalysed by orotate phosphoribosyltransferase: pyrE (lpg1204).
6. Orotidine 5'-phosphate <=> UMP. Orotidine 5'-phosphate <=> UMP + CO2 (R00965, EC 4.1.1.23). Catalysed by orotidine-5'-phosphate decarboxylase: pyrF (lpg1425).

Pyridoxal phosphate biosynthesis, erythrose-4P => pyridoxal-P (module M00124, partly present)
1. D-Erythrose 4-phosphate <=> 4-Phospho-D-erythronate. Reaction R01825. No gene is listed for this step.
2. 4-Phospho-D-erythronate <=> 2-Oxo-3-hydroxy-4-phosphobutanoate. 4-Phospho-D-erythronate + NAD+ <=> 2-Oxo-3-hydroxy-4-phosphobutanoate + NADH + H+ (R04210, EC 1.1.1.290). Catalysed by erythronate-4-phosphate dehydrogenase: lpg0918.
3. 2-Oxo-3-hydroxy-4-phosphobutanoate <=> O-Phospho-4-hydroxy-L-threonine. O-Phospho-4-hydroxy-L-threonine + 2-Oxoglutarate <=> 2-Oxo-3-hydroxy-4-phosphobutanoate + L-Glutamate (R05085, EC 2.6.1.52). Catalysed by phosphoserine aminotransferase: serC (lpg1418).
4. O-Phospho-4-hydroxy-L-threonine <=> 2-Amino-3-oxo-4-phosphonooxybutyrate. O-Phospho-4-hydroxy-L-threonine + NAD+ <=> 2-Amino-3-oxo-4-phosphonooxybutyrate + NADH + H+ (R05681, EC 1.1.1.262). Catalysed by 4-hydroxythreonine-4-phosphate dehydrogenase: pdxA (lpg0299).
5. 2-Amino-3-oxo-4-phosphonooxybutyrate <=> 3-Amino-2-oxopropyl phosphate. 2-Amino-3-oxo-4-phosphonooxybutyrate <=> 3-Amino-2-oxopropyl phosphate + CO2 (R07406, EC 1.1.1.262). Catalysed by 4-hydroxythreonine-4-phosphate dehydrogenase: pdxA.
6. 3-Amino-2-oxopropyl phosphate <=> Pyridoxine phosphate. 3-Amino-2-oxopropyl phosphate + 1-Deoxy-D-xylulose 5-phosphate <=> Pyridoxine phosphate + Orthophosphate + 2 H2O (R05838, EC 2.6.99.2). Catalysed by pyridoxine 5-phosphate synthase: pdxJ (lpg0946).
7. Pyridoxine phosphate <=> Pyridoxal phosphate. Pyridoxine phosphate + Oxygen <=> Hydrogen peroxide + Pyridoxal phosphate (R00278, EC 1.4.3.5). Catalysed by pyridoxamine 5'-phosphate oxidase: pdxH (lpg0536), lpg2139.

Tyrosine degradation, tyrosine => homogentisate (module M00044, partly present)
1. L-Tyrosine <=> 3-(4-Hydroxyphenyl)pyruvate. L-Tyrosine + 2-Oxoglutarate <=> 3-(4-Hydroxyphenyl)pyruvate + L-Glutamate (R00734, EC 2.6.1.1, 2.6.1.9). Catalysed by aspartate aminotransferase: aatA (lpg0070), lpg2532; histidinol-phosphate aminotransferase: hisC, hisC2.
2. 3-(4-Hydroxyphenyl)pyruvate <=> Homogentisate. 3-(4-Hydroxyphenyl)pyruvate + Oxygen <=> Homogentisate + CO2 (R02521, EC 1.13.11.27). Catalysed by 4-hydroxyphenylpyruvate dioxygenase: hpd (lpg2278).
3. Homogentisate <=> 4-Maleylacetoacetate. Homogentisate + Oxygen <=> 4-Maleylacetoacetate (R02519, EC 1.13.11.5). Catalysed by homogentisate 1,2-dioxygenase: lpg1285.
4. 4-Maleylacetoacetate <=> 4-Fumarylacetoacetate (R03181, EC 5.2.1.2). Catalysed by maleylacetoacetate isomerase: lpg2280.
5. 4-Fumarylacetoacetate <=> Acetoacetate + Fumarate. Acetoacetate + Fumarate <=> 4-Fumarylacetoacetate + H2O (R01364, EC 3.7.1.2). Catalysed by fumarylacetoacetate (FAA) hydrolase: lpg2279.

C5 isoprenoid biosynthesis, mevalonate pathway (module M00095, partly present)
1. Acetyl-CoA <=> Acetoacetyl-CoA. Reaction R00238 (lpg1597, atoB, fadA), as in step 28 of module M00087.
2. Acetoacetyl-CoA + Acetyl-CoA <=> (S)-3-Hydroxy-3-methylglutaryl-CoA. Reaction R01978. No gene is listed for this step.
3. (S)-3-Hydroxy-3-methylglutaryl-CoA <=> (R)-Mevalonate. Reaction R02082. No gene is listed for this step.
4. (R)-Mevalonate <=> (R)-5-Phosphomevalonate. ATP + (R)-Mevalonate <=> ADP + (R)-5-Phosphomevalonate (R02245, EC 2.7.1.36). Catalysed by mevalonate kinase: lpg2039.
5. (R)-5-Phosphomevalonate <=> (R)-5-Diphosphomevalonate. Reaction R03245. No gene is listed for this step.
6. (R)-5-Diphosphomevalonate <=> Isopentenyl diphosphate. ATP + (R)-5-Diphosphomevalonate <=> ADP + Orthophosphate + Isopentenyl diphosphate + CO2 (R01121, EC 4.1.1.33). Catalysed by diphosphomevalonate decarboxylase: lpg2040.
7. Isopentenyl diphosphate <=> Dimethylallyl diphosphate (R01123, EC 5.3.3.2). Catalysed by isopentenyl-diphosphate Delta-isomerase: lpg2051.

Ketone body biosynthesis, acetyl-CoA => acetoacetate/3-hydroxybutyrate/acetone (module M00088, partly present)
1. Acetyl-CoA <=> Acetoacetyl-CoA. Reaction R00238 (lpg1597, atoB, fadA), as in step 28 of module M00087.
2. Acetoacetyl-CoA + Acetyl-CoA <=> (S)-3-Hydroxy-3-methylglutaryl-CoA. Reaction R01978. No gene is listed for this step.
3. (S)-3-Hydroxy-3-methylglutaryl-CoA <=> Acetoacetate + Acetyl-CoA. Reaction R01360 (mvaB), as in step 8 of module M00036.
4. Acetoacetate <=> (R)-3-Hydroxybutanoate. (R)-3-Hydroxybutanoate + NAD+ <=> Acetoacetate + NADH + H+ (R01361, EC 1.1.1.30). Catalysed by 3-hydroxybutyrate dehydrogenase: bdhA (lpg2316).
5. From the product of step 3: Acetoacetate <=> Acetone. Acetoacetate <=> Acetone + CO2 (R01366, EC 4.1.1.4). Catalysed by acetoacetate decarboxylase: lpg0672.

Arginine biosynthesis, glutamate => acetylcitrulline => arginine (module M00845, partly present)
1. L-Glutamate <=> N-Acetyl-L-glutamate. Reaction R00259. No gene is listed for this step.
2. N-Acetyl-L-glutamate <=> N-Acetyl-L-glutamate 5-phosphate. Reaction R02649. No gene is listed for this step.
3. N-Acetyl-L-glutamate 5-phosphate <=> N-Acetyl-L-glutamate 5-semialdehyde. Reaction R03443. No gene is listed for this step.
4. N-Acetyl-L-glutamate 5-semialdehyde <=> N-Acetylornithine. N-Acetylornithine + 2-Oxoglutarate <=> N-Acetyl-L-glutamate 5-semialdehyde + L-Glutamate (R02283, EC 2.6.1.11). Catalysed by acetylornithine/N-succinyldiaminopimelate aminotransferase: argD.
5. N-Acetylornithine + Carbamoyl phosphate <=> N-Acetyl-L-citrulline. Reaction R07245. No gene is listed for this step.
6. N-Acetyl-L-citrulline <=> L-Citrulline. N-Acetyl-L-citrulline + H2O <=> Acetate + L-Citrulline (R09107, EC 3.5.1.16). Catalysed by acetylornithine deacetylase: argE (lpg1164).
7. L-Citrulline + L-Aspartate <=> N-(L-Arginino)succinate. Reaction R01954 (argG), as in step 2 of module M00844.
8. N-(L-Arginino)succinate <=> L-Arginine + Fumarate. Reaction R01086 (argH), as in step 3 of module M00844.

Adenine ribonucleotide degradation, AMP => Urate (module M00958, partly present)
1. AMP <=> IMP. Reaction R00181. No gene is listed for this step.
2. IMP <=> Inosine. IMP + H2O <=> Inosine + Orthophosphate (R01126, EC 3.1.3.5). Catalysed by 5'-nucleotidase: lpg2677; 5'/3'-nucleotidase: surE (lpg1282).
3. From the substrate of step 1: AMP <=> Adenosine. AMP + H2O <=> Adenosine + Orthophosphate (R00183, EC 3.1.3.5). Catalysed by 5'-nucleotidase: lpg2677; 5'/3'-nucleotidase: surE.
